One carbon pool by folate in Staphylococcus xylosus
Subsystem of KBase model GCF_000706685.1, a genome-scale metabolic model of Staphylococcus xylosus. It holds 8 reactions and 7 genes.
The model file names no subsystems; reactions are grouped by the subsystem or pathway that their identifiers have in BiGG, VMH, KEGG or MetaCyc, so a group may be only a fragment of its pathway.

1. 5-methyltetrahydrofolate:NADP+ oxidoreductase (rxn00910_c0), EC 1.5.1.20
   NADP + 5-Methyltetrahydrofolate <=> NADPH + H+ + 5-10-Methylenetetrahydrofolate  (cytosol)
   Genes: BE24_RS12300

2. 5,10-methylenetetrahydrofolate:NADP+ oxidoreductase (rxn00907_c0), EC 1.5.1.5
   NADP + 5-10-Methylenetetrahydrofolate <=> NADPH + 5-10-Methenyltetrahydrofolate  (cytosol)
   Genes: BE24_RS02530

3. 5,10-Methenyltetrahydrofolate 5-hydrolase(decyclizing) (rxn01211_c0), EC 3.5.4.9
   H2O + 5-10-Methenyltetrahydrofolate <=> H+ + 10-Formyltetrahydrofolate  (cytosol)
   Genes: BE24_RS06040 or BE24_RS02530

4. Formate:tetrahydrofolate ligase (ADP-forming) (rxn00690_c0), EC 6.3.4.3
   ATP + Formate + Tetrahydrofolate <=> ADP + Phosphate + 10-Formyltetrahydrofolate  (cytosol)
   Genes: BE24_RS06040

5. 5-methyltetrahydrofolate:NAD+ oxidoreductase (rxn04954_c0), EC 1.5.1.20
   NAD + 5-Methyltetrahydrofolate <=> NADH + H+ + 5-10-Methylenetetrahydrofolate  (cytosol)
   Genes: BE24_RS12300

6. 5-Formyltetrahydrofolate cyclo-ligase (ADP-forming) (rxn01653_c0), EC 6.3.3.2
   ATP + 5-Formyltetrahydrofolate => ADP + Phosphate + 5-10-Methenyltetrahydrofolate  (cytosol)
   Genes: BE24_RS04910

7. 5,6,7,8-Tetrahydrofolate:NADP+ oxidoreductase (rxn00686_c0), EC 1.5.1.3
   NADP + Tetrahydrofolate <=> NADPH + H+ + Dihydrofolate  (cytosol)
   Genes: BE24_RS04255 and BE24_RS11110 and BE24_RS04365

8. Dihydrofolate:NADP+ oxidoreductase (rxn01602_c0), EC 1.5.1.3
   NADP + Dihydrofolate <=> NADPH + H+ + Folate  (cytosol)
   Genes: BE24_RS04255 and BE24_RS11110 and BE24_RS04365

Genes: BE24_RS12300, BE24_RS02530, BE24_RS06040, BE24_RS04910, BE24_RS04255, BE24_RS11110, BE24_RS04365